A KEGG organism pathway
Organism: Halomonas sp. 1513 (Prokaryotes > Bacteria > other Gammaproteobacteria > Halomonas)
Derived from the reference map by orthology, which does not show that the pathway is active here.

## Reactions
* (3S)-3-Hydroxyadipyl-CoA => 3-Oxoadipyl-CoA. (3S)-3-Hydroxyadipyl-CoA + NAD+ <=> 3-Oxoadipyl-CoA + NADH + H+ (R06941, EC 1.1.1.157). Catalysed by 3-hydroxybutyryl-CoA dehydrogenase: BWR19_04930, BWR19_09790.
* Phenylpyruvate <=> L-Phenylalanine. L-Phenylalanine + 2-Oxoglutarate <=> Phenylpyruvate + L-Glutamate (R00694, EC 2.6.1.1, 2.6.1.9). Catalysed by aspartate aminotransferase: BWR19_08495; aspartate aminotransferase: BWR19_11480; histidinol-phosphate aminotransferase: BWR19_11075, BWR19_17215.
* D-Phenylalanine => Phenylpyruvate. D-Phenylalanine + H2O + Quinone <=> Phenylpyruvate + Ammonia + Hydroquinone (R01374, EC 1.4.5.1). Catalysed by D-amino-acid dehydrogenase: BWR19_10975, BWR19_16745.
* Phenylpyruvate => 2-Hydroxyphenylacetate. Phenylpyruvate + Oxygen <=> 2-Hydroxyphenylacetate + CO2 (R01372, EC 1.13.11.27). Catalysed by 4-hydroxyphenylpyruvate dioxygenase: BWR19_11405.
* 2-Phenylacetamide => Phenylacetic acid. 2-Phenylacetamide + H2O <=> Phenylacetic acid + Ammonia (R02540, EC 3.5.1.4). Catalysed by amidase: BWR19_05790, BWR19_15250.
* L-Phenylalanine => 2-Phenylacetamide. L-Phenylalanine + Oxygen <=> 2-Phenylacetamide + CO2 (R00698, EC 1.11.1.21). Catalysed by catalase-peroxidase: BWR19_06230.
* L-Phenylalanine => L-Tyrosine. Tetrahydrobiopterin + L-Phenylalanine + Oxygen <=> Dihydrobiopterin + L-Tyrosine + H2O (R01795, EC 1.14.16.1). Catalysed by phenylalanine-4-hydroxylase: BWR19_11470.

Name of this pathway: Phenylalanine metabolism - Halomonas sp. 1513
KEGG pathway halo00360
Class: Metabolism > Amino acid metabolism
